Lactobacillus reuteri strain 103b (Tjmoutinho/Lactobacillus): One carbon pool by folate
Organism: Limosilactobacillus reuteri
9 reactions and 6 genes.
The model file names no subsystems; reactions are grouped by the subsystem or pathway that their identifiers have in BiGG, VMH, KEGG or MetaCyc, so a group may be only a fragment of its pathway.

- NADP + 5-10-Methylenetetrahydrofolate ⇌ NADPH + 5-10-Methenyltetrahydrofolate in the cytosol. 5,10-methylenetetrahydrofolate:NADP+ oxidoreductase (EC 1.5.1.5), encoded by 1598_._347_._peg_._1843 and 1598_._347_._peg_._1843.
- H2O + 5-10-Methenyltetrahydrofolate ⇌ H+ + 10-Formyltetrahydrofolate in the cytosol. 5,10-Methenyltetrahydrofolate 5-hydrolase(decyclizing) (EC 3.5.4.9), encoded by 1598_._347_._peg_._1673 or (1598_._347_._peg_._1843 and 1598_._347_._peg_._1843).
- ATP + Formate + Tetrahydrofolate ⇌ ADP + Phosphate + 10-Formyltetrahydrofolate in the cytosol. Formate:tetrahydrofolate ligase (ADP-forming) (EC 6.3.4.3), encoded by 1598_._347_._peg_._1673.
- 2 H+ + Tetrahydrofolate + N-Formyl-GAR ⇌ H2O + 5-10-Methenyltetrahydrofolate + GAR in the cytosol. rxn03005 (EC 2.1.2.2), encoded by 1598_._347_._peg_._1661.
- H2O + 5-10-Methenyltetrahydrofolate ⇌ H+ + 5-Formyltetrahydrofolate in the cytosol. S-Aminomethyldihydrolipoylprotein:(6S)-tetrahydrofolate aminomethyltransferase (ammonia-forming) (EC 2.1.2.10), encoded by 1598_._347_._peg_._1661.
- L-Glutamate + 5-Formyltetrahydrofolate ⇌ H+ + Tetrahydrofolate + N-Formyl-L-glutamate in the cytosol. 5-Formyltetrahydrofolate:L-glutamate N-formiminotransferase (EC 2.1.2.5), encoded by 1598_._347_._peg_._1855.
- NADP + Tetrahydrofolate ⇌ NADPH + H+ + Dihydrofolate in the cytosol. 5,6,7,8-Tetrahydrofolate:NADP+ oxidoreductase (EC 1.5.1.3), encoded by 1598_._347_._peg_._263.
- NADP + Dihydrofolate ⇌ NADPH + H+ + Folate in the cytosol. Dihydrofolate:NADP+ oxidoreductase (EC 1.5.1.3), encoded by 1598_._347_._peg_._263.
- ATP + 5-Formyltetrahydrofolate → ADP + Phosphate + 5-10-Methenyltetrahydrofolate in the cytosol. 5-Formyltetrahydrofolate cyclo-ligase (ADP-forming) (EC 6.3.3.2), encoded by 1598_._347_._peg_._993.